Cyanoamino acid metabolism in Olsenella uli (strain ATCC 49627 / DSM 7084 / CIP 109912 / JCM 12494 / VPI D76D-27C)
Subsystem of Path2Models BMID000000140596, a genome-scale metabolic model of Olsenella uli (strain ATCC 49627 / DSM 7084 / CIP 109912 / JCM 12494 / VPI D76D-27C). It holds 8 reactions and 8 genes.
The model assigns no subsystems; reactions are grouped by the KEGG pathway of their KEGG reaction, so a group may be only a fragment of its pathway. Arrows are two-way because the pipeline did not curate directions.

- H2O + linamarin <=> beta-D-glucose + 2-hydroxy-2-methylpropanenitrile in the intracellular. RXN-5341.c (EC 3.2.1.21), encoded by OLSU_RS00325 or OLSU_RS08630 or OLSU_RS08635 or OLSU_RS08640 or MetaCyc_GHMD_1771_MONOMER.
- beta-D-glucose + (2R)-2-hydroxy-2-methylbutanenitrile <=> lotaustralin + H2O in the intracellular. RXN-9674.c (EC 3.2.1.21), encoded by OLSU_RS00325 or OLSU_RS08630 or OLSU_RS08635 or OLSU_RS08640 or MetaCyc_GHMD_1771_MONOMER.
- H2O + dhurrin <=> beta-D-glucose + (S)-4-hydroxymandelonitrile in the intracellular. RXN-9588.c (EC 3.2.1.-, 3.2.1.21), encoded by OLSU_RS00325 or OLSU_RS08630 or OLSU_RS08635 or OLSU_RS08640.
- H2O + (R)-amygdalin <=> (R)-prunasin + D-glucopyranose in the intracellular. amygdalin beta-glucosidase (EC 3.2.1.117, 3.2.1.21), encoded by OLSU_RS00325 or OLSU_RS08630 or OLSU_RS08635 or OLSU_RS08640.
- H2O + (R)-prunasin <=> mandelonitrile + D-glucopyranose in the intracellular. (R)-Prunasin beta-D-glucohydrolase (EC 3.2.1.118, 3.2.1.21), encoded by OLSU_RS00325 or OLSU_RS08630 or OLSU_RS08635 or OLSU_RS08640.
- (6R)-5,10-methylenetetrahydrofolate + H2O + glycine <=> L-serine + (6S)-5,6,7,8-tetrahydrofolate in the intracellular. 5,10-Methylenetetrahydrofolate:glycine hydroxymethyltransferase (EC 2.1.2.1), encoded by OLSU_RS04695.
- NH4(+) + L-aspartate(1-) <=> L-asparagine zwitterion + H2O in the intracellular. L-Asparagine amidohydrolase (EC 3.5.1.1, 3.5.1.38, 3.5.5.4), encoded by OLSU_RS01835 or MetaCyc_GHMD_377_MONOMER.
- H(+) + diphosphate(3-) + AMP + L-asparagine zwitterion <=> NH4(+) + ATP + L-aspartate(1-) in the intracellular. L-aspartate:ammonia ligase (AMP-forming) (EC 6.3.1.1, 6.3.5.4), encoded by OLSU_RS01835.

Genes: OLSU_RS01835, MetaCyc_GHMD_377_MONOMER, OLSU_RS00325, OLSU_RS08630, OLSU_RS08635, OLSU_RS08640, MetaCyc_GHMD_1771_MONOMER, OLSU_RS04695